A KEGG organism pathway
Organism: Pseudomonas aeruginosa UCBPP-PA14 (Prokaryotes > Bacteria > other Gammaproteobacteria > Pseudomonas)
Genes are placed on KEGG's reference pathway by orthology. The organism may not use every step.

## Reaction sequence 1
1. L-Glutamate => N-Acetyl-L-glutamate. Acetyl-CoA + L-Glutamate <=> CoA + N-Acetyl-L-glutamate (R00259, EC 2.3.1.1). Catalysed by glutamate N-acetyltransferase / amino-acid N-acetyltransferase: argJ (PA14_57210); amino-acid N-acetyltransferase: argA (PA14_68740); N-acetylglutamate synthase: PA14_58830.
2. N-Acetyl-L-glutamate => N-Acetyl-L-glutamate 5-phosphate. ATP + N-Acetyl-L-glutamate <=> ADP + N-Acetyl-L-glutamate 5-phosphate (R02649, EC 2.7.2.8). Catalysed by acetylglutamate kinase: argB (PA14_70280).
3. N-Acetyl-L-glutamate 5-phosphate => N-Acetyl-L-glutamate 5-semialdehyde. N-Acetyl-L-glutamate 5-semialdehyde + Orthophosphate + NADP+ <=> N-Acetyl-L-glutamate 5-phosphate + NADPH + H+ (R03443, EC 1.2.1.38). Catalysed by N-acetyl-gamma-glutamyl-phosphate reductase: argC (PA14_08480).
4. N-Acetyl-L-glutamate 5-semialdehyde => N-Acetylornithine. N-Acetylornithine + 2-Oxoglutarate <=> N-Acetyl-L-glutamate 5-semialdehyde + L-Glutamate (R02283, EC 2.6.1.11). Catalysed by acetylornithine/N-succinyldiaminopimelate aminotransferase: argD (PA14_06920).
5. N-Acetylornithine => L-Ornithine. N-Acetylornithine + H2O <=> Acetate + L-Ornithine (R00669, EC 3.5.1.16). Catalysed by acetylornithine deacetylase: PA14_71180, argE (PA14_68770). Alternatively: N-Acetylornithine + L-Glutamate <=> L-Ornithine + N-Acetyl-L-glutamate (R02282, EC 2.3.1.35). Catalysed by glutamate N-acetyltransferase / amino-acid N-acetyltransferase: argJ.

## Reaction sequence 2
1. Carbamoyl phosphate + L-Ornithine => L-Citrulline. Carbamoyl phosphate + L-Ornithine <=> Orthophosphate + L-Citrulline (R01398, EC 2.1.3.3). Catalysed by ornithine carbamoyltransferase: argF (PA14_18610), arcB (PA14_68340).
2. L-Citrulline + L-Aspartate => N-(L-Arginino)succinate. ATP + L-Citrulline + L-Aspartate <=> AMP + Diphosphate + N-(L-Arginino)succinate (R01954, EC 6.3.4.5). Catalysed by argininosuccinate synthase: argG (PA14_18740).
3. N-(L-Arginino)succinate => L-Arginine + Fumarate. N-(L-Arginino)succinate <=> Fumarate + L-Arginine (R01086, EC 4.3.2.1). Catalysed by argininosuccinate lyase: argH (PA14_69500).

## Reaction sequence 3 (genes listed for only part of it)
1. Ammonia => L-Glutamine. ATP + L-Glutamate + Ammonia <=> ADP + Orthophosphate + L-Glutamine (R00253, EC 6.3.1.2). Catalysed by glutamine synthetase: glnA (PA14_67600), PA14_44240, PA14_20670, PA14_03860, spuB (PA14_03880), PA14_38140, PA14_72690, PA14_72850.
2. L-Glutamine => Carbamoyl phosphate. 2 ATP + L-Glutamine + HCO3- + H2O <=> 2 ADP + Orthophosphate + L-Glutamate + Carbamoyl phosphate (R00575, EC 6.3.5.5). Catalysed by carbamoyl-phosphate synthase large subunit: carB (PA14_62910); carbamoyl-phosphate synthase small subunit: carA (PA14_62930).
3. Carbamoyl phosphate => L-Citrulline. Reaction R01398 (argF, arcB), as in step 1 of reaction sequence 2.
4. L-Citrulline => N-(L-Arginino)succinate. Reaction R01954 (argG), as in step 2 of reaction sequence 2.
5. N-(L-Arginino)succinate => L-Arginine. Reaction R01086 (argH), as in step 3 of reaction sequence 2.
6. L-Arginine => CO2 + Ammonia. Reaction R13308. No gene is listed for this step.

## Further reactions
N-Acetyl-L-citrulline => L-Citrulline. N-Acetyl-L-citrulline + H2O <=> Acetate + L-Citrulline (R09107, EC 3.5.1.16). Catalysed by acetylornithine deacetylase: PA14_71180, argE.
L-Glutamate <=> Ammonia. L-Glutamate + NAD+ + H2O <=> 2-Oxoglutarate + Ammonia + NADH + H+ (R00243, EC 1.4.1.2). Catalysed by glutamate dehydrogenase: gdhB (PA14_24445).
Ammonia <=> Carbamoyl phosphate. ATP + Ammonia + HCO3- <=> ADP + Carbamoyl phosphate + H2O (R00150, EC 2.7.2.2). Catalysed by carbamate kinase: arcC (PA14_68350).
L-Glutamate <=> Ammonia. L-Glutamate + NADP+ + H2O <=> 2-Oxoglutarate + Ammonia + NADPH + H+ (R00248, EC 1.4.1.4). Catalysed by glutamate dehydrogenase (NADP+): gdhA (PA14_60710).
L-Arginine <=> L-Citrulline. L-Arginine + H2O <=> L-Citrulline + Ammonia (R00552, EC 3.5.3.6). Catalysed by arginine deiminase: arcA (PA14_68330).
L-Glutamine => Ammonia. L-Glutamine + H2O <=> L-Glutamate + Ammonia (R00256, EC 3.5.1.2, 3.5.1.38, 6.3.5.5). Catalysed by glutaminase: glsA (PA14_43320); carbamoyl-phosphate synthase large subunit: carB; carbamoyl-phosphate synthase small subunit: carA; glutamin-(asparagin-)ase: ansB (PA14_46970).
Urea <=> Urea-1-carboxylate. ATP + Urea + HCO3- <=> ADP + Orthophosphate + Urea-1-carboxylate (R00774, EC 6.3.4.6). Catalysed by urea/guanidine carboxylase: PA14_06460.
Urea => Ammonia + HCO3-. Urea + 2 H2O <=> HCO3- + 2 Ammonia (R13420, EC 3.5.1.5). Catalysed by urease subunit alpha: ureC (PA14_64390); urease subunit beta: ureB (PA14_64370); urease subunit gamma: ureA (PA14_64350).
2-Oxoglutarate => L-Glutamate. L-Alanine + 2-Oxoglutarate <=> Pyruvate + L-Glutamate (R00258, EC 2.6.1.2). Catalysed by alanine-synthesizing transaminase: yfbQ (PA14_27500).
2-Oxoglutarate => L-Glutamate. L-Aspartate + 2-Oxoglutarate <=> Oxaloacetate + L-Glutamate (R00355, EC 2.6.1.1). Catalysed by aspartate aminotransferase: phhC (PA14_53010).

Name of this pathway: Arginine biosynthesis - Pseudomonas aeruginosa UCBPP-PA14
KEGG pathway pau00220
Class: Metabolism > Amino acid metabolism

## Modules complete in this genome
Ornithine biosynthesis, glutamate => ornithine (M00028)
Arginine biosynthesis, ornithine => arginine (M00844)
